Pathway: Cysteine and methionine metabolism - Rhodococcus sp. PBTS 1
KEGG pathway rhu00270
Organism: Rhodococcus sp. PBTS 1 (Prokaryotes > Bacteria > Actinomycetota > Rhodococcus)
Derived from the reference map by orthology, which does not show that the pathway is active here.
Class: Metabolism > Amino acid metabolism

Cysteine and methionine are sulfur-containing amino acids. Cysteine is synthesized from serine through different pathways in different organism groups. In bacteria and plants, cysteine is converted from serine (via acetylserine) by transfer of hydrogen sulfide. In animals, methionine-derived homocysteine is used as sulfur source and its condensation product with serine (cystathionine) is converted to cysteine. Cysteine is metabolized to pyruvate in multiple routes. Methionine is an essential amino acid, which animals cannot synthesize. In bacteria and plants, methionine is synthesized from aspartate. S-Adenosylmethionine (SAM), synthesized from methionine and ATP, is a methyl group donor in many important transfer reactions including DNA methylation for regulation of gene expression. SAM may also be used to regenerate methionine in the methionine salvage pathway.

[Methionine degradation (module M00035, complete in this genome)]
1. L-Methionine => S-Adenosyl-L-methionine. Orthophosphate + Diphosphate + S-Adenosyl-L-methionine <=> ATP + L-Methionine + H2O (R00177, EC 2.5.1.6). Catalysed by S-adenosylmethionine synthetase: metK (A3Q40_01622).
2. S-Adenosyl-L-methionine => S-Adenosyl-L-homocysteine. S-Adenosyl-L-methionine + DNA cytosine <=> S-Adenosyl-L-homocysteine + 5-Methylcytosine in DNA (R04858, EC 2.1.1.37). Catalysed by DNA (cytosine-5)-methyltransferase 1: ydiP (A3Q40_03576), ydiO (A3Q40_01368), bspRIM (A3Q40_00640).
3. S-Adenosyl-L-homocysteine => L-Homocysteine. S-Adenosyl-L-homocysteine + H2O <=> Adenosine + L-Homocysteine (R00192, EC 3.13.2.1). Catalysed by adenosylhomocysteinase: ahcY (A3Q40_02025).
4. L-Serine + L-Homocysteine => L-Cystathionine. L-Serine + L-Homocysteine <=> L-Cystathionine + H2O (R01290, EC 4.2.1.22). Catalysed by cystathionine beta-synthase: cbs (A3Q40_02404).

[Methionine biosynthesis, aspartate => homoserine => methionine (module M00017, partly present)]
1. L-Aspartate => 4-Phospho-L-aspartate. ATP + L-Aspartate <=> ADP + 4-Phospho-L-aspartate (R00480, EC 2.7.2.4). Catalysed by aspartate kinase: ask (A3Q40_03505).
2. 4-Phospho-L-aspartate => L-Aspartate 4-semialdehyde. L-Aspartate 4-semialdehyde + Orthophosphate + NADP+ <=> 4-Phospho-L-aspartate + NADPH + H+ (R02291, EC 1.2.1.11). Catalysed by aspartate-semialdehyde dehydrogenase: asd (A3Q40_03504).
3. L-Aspartate 4-semialdehyde <=> L-Homoserine. L-Homoserine + NAD+ <=> L-Aspartate 4-semialdehyde + NADH + H+ (R01773, EC 1.1.1.3). Catalysed by homoserine dehydrogenase: hom (A3Q40_00802). Alternatively: L-Homoserine + NADP+ <=> L-Aspartate 4-semialdehyde + NADPH + H+ (R01775, EC 1.1.1.3). Catalysed by homoserine dehydrogenase: hom.
4. L-Homoserine <=> O-Succinyl-L-homoserine. Succinyl-CoA + L-Homoserine <=> CoA + O-Succinyl-L-homoserine (R01777, EC 2.3.1.46). Catalysed by homoserine O-acetyltransferase/O-succinyltransferase: metX (A3Q40_02143).
5. O-Succinyl-L-homoserine => L-Cystathionine. O-Succinyl-L-homoserine + L-Cysteine <=> L-Cystathionine + Succinate (R03260, EC 2.5.1.48). Catalysed by cystathionine gamma-synthase: metB (A3Q40_02403).
6. From the product of step 3: L-Homoserine => O-Phospho-L-homoserine. ATP + L-Homoserine <=> ADP + O-Phospho-L-homoserine (R01771, EC 2.7.1.39). Catalysed by homoserine kinase: thrB (A3Q40_00803).
7. O-Phospho-L-homoserine => L-Cystathionine. Reaction R13363. No gene is listed for this step.
8. L-Cystathionine => L-Homocysteine. Reaction R01286. No gene is listed for this step.
9. L-Homocysteine => L-Methionine. 5-Methyltetrahydrofolate + L-Homocysteine <=> Tetrahydrofolate + L-Methionine (R00946, EC 2.1.1.13). Catalysed by 5-methyltetrahydrofolate--homocysteine methyltransferase: metH (A3Q40_01714).

[Further reactions]
5'-Methylthioadenosine => S-Methyl-5-thio-D-ribose 1-phosphate. 5'-Methylthioadenosine + Orthophosphate <=> Adenine + S-Methyl-5-thio-D-ribose 1-phosphate (R01402, EC 2.4.2.28). Catalysed by purine-nucleoside/S-methyl-5'-thioadenosine phosphorylase / adenosine deaminase: A3Q40_01220.
O-Acetyl-L-serine + Hydrogen sulfide => L-Cysteine. O-Acetyl-L-serine + Hydrogen sulfide <=> L-Cysteine + Acetate (R00897, EC 2.5.1.47). Catalysed by cysteine synthase: sbnA (A3Q40_03879).
Methanethiol => L-Methionine. O-Acetyl-L-homoserine + Methanethiol <=> L-Methionine + Acetate (R00651, EC 2.5.1.49). Catalysed by O-acetylhomoserine (thiol)-lyase: mdeA (A3Q40_02142).
L-Homoserine => O-Acetyl-L-homoserine. Acetyl-CoA + L-Homoserine <=> CoA + O-Acetyl-L-homoserine (R01776, EC 2.3.1.31). Catalysed by homoserine O-acetyltransferase/O-succinyltransferase: metX.
O-Acetyl-L-homoserine => L-Homocysteine. O-Acetyl-L-homoserine + Hydrogen sulfide <=> L-Homocysteine + Acetate (R01287, EC 2.5.1.49). Catalysed by O-acetylhomoserine (thiol)-lyase: mdeA.
O-Acetyl-L-homoserine => L-Homocysteine. O-Acetyl-L-homoserine + Thiosulfate + Thioredoxin + H+ <=> L-Homocysteine + Sulfite + Thioredoxin disulfide + Acetate (R02026). Catalysed by cystathionine gamma-synthase: metB; O-acetylhomoserine (thiol)-lyase: mdeA.
O-Acetyl-L-homoserine => L-Cystathionine. O-Acetyl-L-homoserine + L-Cysteine <=> L-Cystathionine + Acetate (R03217, EC 2.5.1.48). Catalysed by cystathionine gamma-synthase: metB.
O-Succinyl-L-homoserine => 2-Oxobutanoate. O-Succinyl-L-homoserine + H2O <=> 2-Oxobutanoate + Succinate + Ammonia (R00999, EC 2.5.1.48). Catalysed by cystathionine gamma-synthase: metB.
2-Oxobutanoate <=> (S)-2-Aminobutanoate. (S)-2-Aminobutanoate + 2-Oxoglutarate <=> 2-Oxobutanoate + L-Glutamate (R10991, EC 2.6.1.42). Catalysed by branched-chain amino acid aminotransferase: ilvE (A3Q40_01160).
(S)-2-Aminobutanoate => gamma-L-Glutamyl-L-2-aminobutyrate. ATP + L-Glutamate + (S)-2-Aminobutanoate <=> ADP + Orthophosphate + gamma-L-Glutamyl-L-2-aminobutyrate (R10993, EC 6.3.2.2). Catalysed by glutamate---cysteine ligase: egtA (A3Q40_02534).
O-Succinyl-L-homoserine => L-Homocysteine. O-Succinyl-L-homoserine + Hydrogen sulfide <=> L-Homocysteine + Succinate (R01288, EC 2.5.1.48, 2.5.1.-). Catalysed by cystathionine gamma-synthase: metB; O-succinylhomoserine sulfhydrylase: metZ (A3Q40_00084).
Mercaptopyruvate => Pyruvate. Mercaptopyruvate + Thioredoxin <=> Hydrogen sulfide + Pyruvate + Thioredoxin disulfide (R03105, EC 2.8.1.2). Catalysed by thiosulfate/3-mercaptopyruvate sulfurtransferase: sseB (A3Q40_02512), A3Q40_02792, sseA (A3Q40_02061).
O-Phospho-L-serine <=> 3-Phosphonooxypyruvate. O-Phospho-L-serine + 2-Oxoglutarate <=> 3-Phosphonooxypyruvate + L-Glutamate (R04173, EC 2.6.1.52). Catalysed by phosphoserine aminotransferase: serC (A3Q40_02734).
3-Phosphonooxypyruvate <=> 3-Phospho-D-glycerate. 3-Phospho-D-glycerate + NAD+ <=> 3-Phosphonooxypyruvate + NADH + H+ (R01513, EC 1.1.1.95). Catalysed by D-3-phosphoglycerate dehydrogenase / 2-oxoglutarate reductase: serA (A3Q40_01305).
O-Phospho-L-serine => L-Cysteine. O-Phospho-L-serine + Hydrogen sulfide <=> L-Cysteine + Orthophosphate (R07274, EC 2.5.1.47). Catalysed by cysteine synthase: sbnA.

[Compounds on the reference map, across all species]
S-Adenosyl-L-methionine; S-Adenosyl-L-homocysteine; Pyruvate; L-Alanine; L-Aspartate; Glutathione; Sulfate; L-Serine; L-Methionine; Sulfite; L-Cysteine; 2-Oxobutanoate; L-Homocysteine; 5'-Methylthioadenosine; 3-Phospho-D-glycerate; L-Homoserine; Hydrogen sulfide; Methanethiol; L-Aspartate 4-semialdehyde; L-Cystine; L-Cysteate; 3-Sulfino-L-alanine; D-Cysteine; Mercaptopyruvate; O-Acetyl-L-serine; O-Phospho-L-serine; O-Acetyl-L-homoserine; O-Succinyl-L-homoserine; S-Adenosylmethioninamine; 4-Methylthio-2-oxobutanoic acid; 1-Aminocyclopropane-1-carboxylate; L-Homocystine; Thiocysteine; Dehydroalanine; L-Cystathionine; (S)-2-Aminobutanoate; L-Methionine S-oxide; 4-Phospho-L-aspartate; 5-Methylthio-D-ribose; N-Formylmethionine; 3-Phosphonooxypyruvate; S-Inosyl-L-homocysteine; S-Ribosyl-L-homocysteine; S-Methyl-5-thio-D-ribose 1-phosphate; S-Methyl-5-thio-D-ribulose 1-phosphate; Nicotianamine; Aminoacyl-L-methionine; S-Glutathionyl-L-cysteine; 3-Sulfinylpyruvate; 3-Sulfopyruvate; 3-Mercaptolactate; S-Sulfo-L-cysteine; Ethylene; 3-(Methylthio)propanoate; Sulfur dioxide; 1-Deoxy-D-xylulose 5-phosphate; HSO3-; (S)-3-Sulfolactate; (2R)-3-Sulfolactate; 1,2-Dihydroxy-5-(methylthio)pent-1-en-3-one; 2,3-Diketo-5-methylthiopentyl-1-phosphate; 2-Hydroxy-3-keto-5-methylthiopentenyl-1-phosphate; N-Acyl-L-homoserine lactone; 5'-S-Methyl-5'-thioinosine; gamma-L-Glutamyl-L-2-aminobutyrate; Ophthalmate; S-Methyl-1-thio-D-xylulose 5-phosphate

[Modules complete in this genome]
Methionine degradation (M00035)

[Related pathways]
Glycolysis / Gluconeogenesis; Alanine, aspartate and glutamate metabolism; Glycine, serine and threonine metabolism; Valine, leucine and isoleucine biosynthesis; Taurine and hypotaurine metabolism; Glutathione metabolism; Pyruvate metabolism; Propanoate metabolism; Pantothenate and CoA biosynthesis; Terpenoid backbone biosynthesis; Sulfur metabolism
